One subsystem of CoolingWater_MM_SEED_model (rprops/Ramlibacter--CW), a genome-scale metabolic model of an organism or community that the file does not name: 4 reactions and 2 genes.
The model file names no subsystems; reactions are grouped by the subsystem or pathway that their identifiers have in BiGG, VMH, KEGG or MetaCyc, so a group may be only a fragment of its pathway.

- H2O + NAD + trans-2-Methyl-5-isopropylhexa-2,5-dienal ⇌ NADH + 2 H+ + trans-2-Methyl-5-isopropylhexa-2,5-dienoic acid in the cytosol_1. trans 2 Methyl 5 isopropylhexa 2 5 dienal dehydrogenase c1 (EC 1.2.1.-), encoded by Ga0182881_1107106.
- H2O + NAD + cis-2-Methyl-5-isopropylhexa-2,5-dienal ⇌ NADH + 2 H+ + cis-2-Methyl-5-isopropylhexa-2,5-dienoic acid in the cytosol_1. cis 2 Methyl 5 isopropylhexa 2 5 dienal dehydrogenase c1 (EC 1.2.1.-), encoded by Ga0182881_1107106.
- H2O + NAD + trans-2-Methyl-5-isopropylhexa-2,5-dienal ⇌ NADH + 2 H+ + trans-2-Methyl-5-isopropylhexa-2,5-dienoic acid in the cytosol_3. trans 2 Methyl 5 isopropylhexa 2 5 dienal dehydrogenase c3 (EC 1.2.1.-), encoded by Ga0182879_1051117.
- H2O + NAD + cis-2-Methyl-5-isopropylhexa-2,5-dienal ⇌ NADH + 2 H+ + cis-2-Methyl-5-isopropylhexa-2,5-dienoic acid in the cytosol_3. cis 2 Methyl 5 isopropylhexa 2 5 dienal dehydrogenase c3 (EC 1.2.1.-), encoded by Ga0182879_1051117.

Genes: Ga0182881_1107106, Ga0182879_1051117

Subsystem: Limonene and pinene degradation